# Phosphatidylethanolamine Biosynthesis PE(18:4(6Z,9Z,12Z,15Z)/18:0) (SMP0131424, PW133092)

Organism: Mus musculus
Category: Metabolite Pathway / Metabolic
Propagated by homology from PW016251

## Description
Phosphatidylethanolamines (PE) are a class of phospholipids that incorporate a phosphoric acid headgroup into a diacylglycerol backbone. They are the second most abundant phospholipid in eukaryotic cell membranes, and contrary to phosphatidylcholine, it is concentrated with phosphatidylserine in the cell membrane's inner leaflet. In Homo sapiens, there exist two phosphatidylethanolamine biosynthesis pathways. In the visualization, all enzymes that are dark green in colour are membrane-localized. The first pathway synthesizes phosphatidylethanolamine from ethanolamine via the Kennedy pathway. First, the cytosol-localized enzyme choline/ethanolamine kinase catalyzes the conversion of choline into phosphocholine. Second, choline-phosphate cytidylyltransferase, localized to the endoplasmic reticulum membrane, catalyzes the conversion of phosphocholine to CDP-choline. Last, choline/ethanolaminephosphotransferase catalyzes phosphatidylcholine biosynthesis from CDP-choline. It requires either magnesium or manganese ions as cofactors. Phosphatidylethanolamine is also synthesized from phosphatidylserine at the mitochondrial inner membrane by phosphatidylserine decarboxylase. Phosphatidylserine, itself, is synthesized using a base-exchange reaction with phosphatidylcholine. This reaction is catalyzed by phosphatidylserine synthase which is located in the endoplasmic reticulum membrane.

## Reactions among these elements
1. Ethanolamine + Adenosine triphosphate => O-Phosphoethanolamine + Adenosine diphosphate + Hydrogen Ion; catalysed by Choline/ethanolamine kinase (Chka)
2. Cytidine triphosphate + O-Phosphoethanolamine => Pyrophosphate + CDP-ethanolamine; catalysed by Ethanolamine-phosphate cytidylyltransferase (Pcyt2)
3. CDP-ethanolamine + DG(18:4(6Z,9Z,12Z,15Z)/18:0/0:0) => Cytidine monophosphate + PE(18:4(6Z,9Z,12Z,15Z)/18:0); catalysed by Choline/ethanolaminephosphotransferase
4. PC(18:4(6Z,9Z,12Z,15Z)/18:0) + L-Serine => Choline + PS(18:4(6Z,9Z,12Z,15Z)/18:0); catalysed by Phosphatidylserine synthase
5. PS(18:4(6Z,9Z,12Z,15Z)/18:0) => PE(18:4(6Z,9Z,12Z,15Z)/18:0) + Carbon dioxide; catalysed by Phosphatidylserine decarboxylase

## Proteins
Ethanolamine-phosphate cytidylyltransferase (Pcyt2, Q922E4)

## Metabolites
Adenosine diphosphate; Adenosine triphosphate; Carbon dioxide; CDP-ethanolamine; Choline; Cytidine monophosphate; Cytidine triphosphate; DG(18:4(6Z,9Z,12Z,15Z)/18:0/0:0); Ethanolamine; Hydrogen Ion; L-Serine; O-Phosphoethanolamine; PC(18:4(6Z,9Z,12Z,15Z)/18:0); PE(18:4(6Z,9Z,12Z,15Z)/18:0); Phosphatidylcholine; PS(18:4(6Z,9Z,12Z,15Z)/18:0); Pyrophosphate

## References
PMID 9714798, PMID 10706593, PMID 19468303, PMID 15489334, PMID 21183079, PMID 9516423